One subsystem of GCA_042849935.1 (dienerlab/2026_strain_course), a genome-scale metabolic model of an organism or community that the file does not name: 4 reactions and 1 gene.

1. L-threonine acetaldehyde-lyase (glycine-forming), EC 4.1.2.48, 4.1.2.5
   L-Threonine => Acetaldehyde + Glycine  (cytosol)

2. L-Allothreonine acetaldehyde-lyase, EC 4.1.2.48, 4.1.2.5
   L-Allothreonine <=> Acetaldehyde + Glycine  (cytosol)

3. acetaldehyde:NAD+ oxidoreductase (CoA-acetylating), EC 1.2.1.10
   NAD + CoA + Acetaldehyde <=> H+ + NADH + Acetyl-CoA  (cytosol)
   Genes: BAABZL010000001_1_5797

4. butanal:NAD+ oxidoreductase (CoA-acylating), EC 1.2.1.57
   NAD + CoA + Butanal <=> H+ + NADH + Butyryl-CoA  (cytosol)
   Genes: BAABZL010000001_1_5797

Subsystem: L-threonine degradation IV